Methane metabolism in Neisseria meningitidis serogroup B (strain M04-240196)
Subsystem of Path2Models BMID000000142741, a genome-scale metabolic model of Neisseria meningitidis serogroup B (strain M04-240196). It holds 19 reactions and 21 genes.
The model assigns no subsystems; reactions are grouped by the KEGG pathway of their KEGG reaction, so a group may be only a fragment of its pathway. Arrows are two-way because the pipeline did not curate directions.

- D-fructofuranose 1,6-bisphosphate(4-) ⇌ D-glyceraldehyde 3-phosphate + glycerone phosphate in the intracellular. D-fructose-1,6-bisphosphate D-glyceraldehyde-3-phosphate-lyase (glycerone-phosphate-forming) (EC 4.1.2.13), encoded by NMBM04240196_1807. KEGG R01068, R01070.
- H2O + D-fructofuranose 1,6-bisphosphate(4-) ⇌ beta-D-fructofuranose 6-phosphate(2-) + phosphate in the intracellular. D-Fructose-1,6-bisphosphate 1-phosphohydrolase (EC 3.1.3.11), encoded by NMBM04240196_1103. KEGG R00762, R04780.
- H(+) + D-fructofuranose 1,6-bisphosphate(4-) + ADP ⇌ ATP + beta-D-fructofuranose 6-phosphate(2-) in the intracellular. ATP:D-fructose-6-phosphate 1-phosphotransferase (EC 2.7.1.11), encoded by NMBM04240196_1103. KEGG R00756, R04779.
- 2-oxoglutarate + O-phospho-L-serine ⇌ 3-phospho-hydroxypyruvate + L-glutamate in the intracellular. 3-Phosphoserine:2-oxoglutarate aminotransferase (EC 2.6.1.52), encoded by NMBM04240196_0596. KEGG R04173.
- H2O + O-phospho-L-serine ⇌ L-serine + phosphate in the intracellular. O-phospho-L-serine phosphohydrolase (EC 3.1.3.2, 3.1.3.26, 3.1.3.3, 3.1.3.8), encoded by NMBM04240196_1183. KEGG R00582.
- (6R)-5,10-methylenetetrahydrofolate + H2O + glycine ⇌ L-serine + (6S)-5,6,7,8-tetrahydrofolate in the intracellular. 5,10-Methylenetetrahydrofolate:glycine hydroxymethyltransferase (EC 2.1.2.1), encoded by NMBM04240196_1106 or NMBM04240196_1591. KEGG R00945.
- H2O + glycine + 5,10-methylenetetrahydromethanopterin(3-) ⇌ L-serine + 5,6,7,8-tetrahydromethanopterin(3-) in the intracellular. 5,10-methylenetetrahydromethanopterin:glycine hydroxymethyltransferase (EC 2.1.2.-, 2.1.2.1), encoded by NMBM04240196_1106. KEGG R09099.
- L-serine + glyoxylate ⇌ glycine + 3-hydroxypyruvate in the intracellular. L-Serine:glyoxylate aminotransferase (EC 2.6.1.45), encoded by NMBM04240196_1106. KEGG R00588.
- CoA + acetyl phosphate(2-) ⇌ acetyl-CoA(4-) + phosphate in the intracellular. acetyl-CoA:phosphate acetyltransferase (EC 2.3.1.8), encoded by NMBM04240196_1535. KEGG R00230.
- H(+) + CO(2) + reduced ferredoxin + acetyl-CoA(4-) ⇌ CoA + oxidized ferredoxin + pyruvate in the intracellular. pyruvate:ferredoxin 2-oxidoreductase (CoA-acetylating) (EC 1.2.7.-, 1.2.7.1), encoded by NMBM04240196_0863 or NMBM04240196_0864 or NMBM04240196_0865 or NMBM04240196_1205 or NMBM04240196_1214. KEGG R01196.
- H2O + pyruvate + ATP ⇌ 2 H(+) + AMP + phosphoenolpyruvate + phosphate in the intracellular. ATP:pyruvate,water phosphotransferase (EC 2.7.9.2), encoded by NMBM04240196_1548 or NMBM04240196_0098. KEGG R00199.
- H2O + phosphoenolpyruvate ⇌ 2-phospho-D-glycerate in the intracellular. 2-phospho-D-glycerate hydro-lyase (phosphoenolpyruvate-forming) (EC 4.2.1.11), encoded by NMBM04240196_0916. KEGG R00658.
- H(+) + oxaloacetate + phosphate ⇌ CO(2) + H2O + phosphoenolpyruvate in the intracellular. phosphate:oxaloacetate carboxy-lyase (adding phosphate;phosphoenolpyruvate-forming) (EC 4.1.1.31), encoded by NMBM04240196_2003. KEGG R00345.
- acetyl phosphate(2-) + ADP ⇌ acetate + ATP in the intracellular. ATP:acetate phosphotransferase (EC 2.7.2.1, 2.7.2.15), encoded by NMBM04240196_0442 or NMBM04240196_0702. KEGG R00315.
- H2O + S-formylglutathionate(1-) ⇌ H(+) + formate + glutathione in the intracellular. S-Formylglutathione hydrolase (EC 3.1.2.12), encoded by NMBM04240196_0897. KEGG R00527.
- H(+) + NADH(2-) + S-formylglutathionate(1-) ⇌ S-(hydroxymethyl)glutathione(1-) + NAD(+) in the intracellular. S-(hydroxymethyl)glutathione dehydrogenase (EC 1.-.-.-, 1.1.1.284), encoded by NMBM04240196_0898. KEGG R06983.
- H(+) + NADH(2-) + formaldehyde ⇌ methanol + NAD(+) in the intracellular. methanol:NAD+ oxidoreductase (EC 1.1.1.244), encoded by NMBM04240196_0225. KEGG R00605.
- hydrogen peroxide + formaldehyde ⇌ methanol + dioxygen in the intracellular. Methanol:oxygen oxidereductase (EC 1.1.3.13), encoded by NMBM04240196_0225. KEGG R00608.
- 2 H(+) + 2 ferrocytochrome c + formaldehyde ⇌ methanol + 2 ferricytochrome c in the intracellular. methanol:ferricytochrome-c oxidoreductase (EC 1.1.2.7), encoded by NMBM04240196_0225. KEGG R01146.